Cofactor and Prosthetic Group Biosynthesis in an organism or community that the file does not name
Subsystem of ModelinRefCondition_adn (SystemsBioinformatics/cbmpy), a genome-scale metabolic model of an organism or community that the file does not name. It holds 67 reactions.
The model file names no subsystems; reactions are grouped by the subsystem or pathway that their identifiers have in BiGG, VMH, KEGG or MetaCyc, so a group may be only a fragment of its pathway.

- ATP + Thiamin → ADP + H+ + Thiamin monophosphate in the cytosol. thiamine kinase (EC 2.7.1.89), no gene assigned.
- L-Glutamine + chorismate → L-Glutamate + 4-amino-4-deoxychorismate in the cytosol. 4-amino-4-deoxychorismate synthase (EC 2.6.1.85), no gene assigned.
- 4-amino-4-deoxychorismate → H+ + Pyruvate + 4-Aminobenzoate in the cytosol. 4-aminobenzoate synthase (EC 4.1.3.38), no gene assigned.
- H+ + Pyruvate + Glyceraldehyde 3-phosphate → CO2 + 1-deoxy-D-xylulose 5-phosphate in the cytosol. 1-deoxy-D-xylulose 5-phosphate synthase (EC 2.2.1.7), no gene assigned.
- ATP + L-Cysteine + 1-deoxy-D-xylulose 5-phosphate + L-Tyrosine → H+ + CO2 + H2O + Diphosphate + AMP + L-Alanine + 4-Hydroxy-benzyl alcohol + 4-Methyl-5-(2-phosphoethyl)-thiazole in the cytosol. thiazole phosphate synthesis, no gene assigned.
- H+ + 4-Methyl-5-(2-phosphoethyl)-thiazole + 2-Methyl-4-amino-5-hydroxymethylpyrimidine diphosphate → Diphosphate + Thiamin monophosphate in the cytosol. thiamine-phosphate diphosphorylase (EC 2.5.1.3), no gene assigned.
- H+ + L-Alanine + Pimeloyl-CoA ⇌ CO2 + CoA + 8-Amino-7-oxononanoate in the cytosol. 8-amino-7-oxononanoate synthase (EC 2.3.1.47), no gene assigned.
- NAD+ + 1-deoxy-D-xylulose 5-phosphate + O-Phospho-4-hydroxy-L-threonine → H+ + NADH + CO2 + 2 H2O + Phosphate + Pyridoxine 5'-phosphate in the cytosol. Pyridoxine 5'-phosphate synthase, no gene assigned.
- H+ + NADPH + 1-deoxy-D-xylulose 5-phosphate → NADP+ + 2-C-methyl-D-erythritol 4-phosphate in the cytosol. 1-deoxy-D-xylulose reductoisomerase (EC 1.1.1.267), no gene assigned.
- H+ + CTP + 2-C-methyl-D-erythritol 4-phosphate → Diphosphate + 4-(cytidine 5'-diphospho)-2-C-methyl-D-erythritol in the cytosol. 2-C-methyl-D-erythritol 4-phosphate cytidylyltransferase (EC 2.7.7.60), no gene assigned.
- ATP + 4-(cytidine 5'-diphospho)-2-C-methyl-D-erythritol → ADP + H+ + 2-phospho-4-(cytidine 5'-diphospho)-2-C-methyl-D-erythritol in the cytosol. 4-(cytidine 5'-diphospho)-2-C-methyl-D-erythritol kinase (EC 2.7.1.148), no gene assigned.
- 2-phospho-4-(cytidine 5'-diphospho)-2-C-methyl-D-erythritol → CMP + 2-C-methyl-D-erythritol 2,4-cyclodiphosphate in the cytosol. 2-C-methyl-D-erythritol 2,4-cyclodiphosphate synthase (EC 4.6.1.12), no gene assigned.
- ATP + L-Glutamate + tRNA (Glu) → Diphosphate + AMP + L-Glutamyl-tRNA(Glu) in the cytosol. Glutamyl-tRNA synthetase (EC 6.1.1, 6.1.1.17, 6.1.1.24), no gene assigned.
- H+ + NADPH + L-Glutamyl-tRNA(Glu) → NADP+ + L-Glutamate 1-semialdehyde + tRNA (Glu) in the cytosol. glutamyl-tRNA reductase (EC 1.2.1.70), no gene assigned.
- ATP + L-Glutamate + L-Cysteine → ADP + H+ + Phosphate + gamma-L-Glutamyl-L-cysteine in the cytosol. gamma-glutamylcysteine synthetase (EC 6.3.2.2), no gene assigned.
- ATP + Glycine + gamma-L-Glutamyl-L-cysteine → ADP + H+ + Phosphate + Reduced glutathione in the cytosol. glutathione synthetase (EC 6.3.2.3), no gene assigned.
- ATP + L-Glutamate + Dihydropteroate → ADP + H+ + Phosphate + 7,8-Dihydrofolate in the cytosol. dihydrofolate synthase (EC 6.3.2.12, 6.3.2.17), no gene assigned.
- H+ + NADPH + 7,8-Dihydrofolate ⇌ NADP+ + 5,6,7,8-Tetrahydrofolate in the cytosol. dihydrofolate reductase (EC 1.5.1.3), no gene assigned.
- H+ + L-Aspartate → CO2 + beta-Alanine in the cytosol. aspartate 1-decarboxylase (EC 4.1.1.11, 4.1.1.15), no gene assigned.
- ATP + beta-Alanine + (R)-Pantoate → H+ + Diphosphate + AMP + (R)-Pantothenate in the cytosol. pantothenate synthase (EC 6.3.2.1), no gene assigned.
- ATP + (R)-Pantothenate → ADP + H+ + D-4'-Phosphopantothenate in the cytosol. pantothenate kinase (EC 2.7.1.33), no gene assigned.
- ATP + Dephospho-CoA → ADP + H+ + CoA in the cytosol. dephospho-CoA kinase (EC 2.7.1.24), no gene assigned.
- chorismate ⇌ Isochorismate in the cytosol. isochorismate synthase (EC 5.4.4.2), no gene assigned.
- Isochorismate + Succinate semialdehyde-thiamin diphosphate anion → Pyruvate + Thiamine diphosphate + 2-Succinyl-6-hydroxy-2,4-cyclohexadiene-1-carboxylate in the cytosol. 2-succinyl-6-hydroxy-2,4-cyclohexadiene 1-carboxylate synthase, no gene assigned.
- 2-Succinyl-6-hydroxy-2,4-cyclohexadiene-1-carboxylate → H2O + o-Succinylbenzoate in the cytosol. O-succinylbenzoate-CoA synthase (EC 4.2.1.113), no gene assigned.
- ATP + CoA + o-Succinylbenzoate → Diphosphate + AMP + O-Succinylbenzoyl-CoA in the cytosol. o-succinylbenzoate-CoA ligase (EC 6.2.1.26), no gene assigned.
- O-Succinylbenzoyl-CoA → CoA + 1,4-Dihydroxy-2-naphthoate in the cytosol. naphthoate synthase (EC 4.1.3.36), no gene assigned.
- H+ + 2-Oxoglutarate + Thiamine diphosphate → CO2 + Succinate semialdehyde-thiamin diphosphate anion in the cytosol. 2-oxoglutarate decarboxylase (EC 4.1.1.71), no gene assigned.
- ATP + H+ + NMN → NAD+ + Diphosphate in the cytosol. nicotinamide-nucleotide adenylyltransferase (EC 2.7.7.1, 2.7.7.18), no gene assigned.
- S-Adenosyl-L-methionine + Dethiobiotin + Sulfur → H+ + Biotin + 5'-Deoxyadenosine + L-Methionine in the cytosol. Biotin synthase (EC 2.8.1.6), no gene assigned.
- Isopentenyl diphosphate ⇌ Dimethylallyl diphosphate in the cytosol. isopentenyl-diphosphate D-isomerase (EC 5.3.3.2), no gene assigned.
- Dimethylallyl diphosphate + Isopentenyl diphosphate → Diphosphate + Geranyl diphosphate in the cytosol. dimethylallyltranstransferase (EC 2.5.1.1), no gene assigned.
- Isopentenyl diphosphate + Geranyl diphosphate → Diphosphate + Farnesyl diphosphate in the cytosol. geranyltranstransferase (EC 2.5.1.10), no gene assigned.
- H2O + Protoheme + Farnesyl diphosphate → Diphosphate + Heme O in the cytosol. Heme O synthase (EC 2.5.1.-), no gene assigned.
- H2O + Heme O → 4 H+ + Heme A in the cytosol. Heme A synthase (EC 1.3), no gene assigned.
- H+ + Adenosyl cobinamide phosphate + GTP → Adenosine-GDP-cobinamide + Diphosphate in the cytosol. Adenosyl cobinamide phosphate guanyltransferase (EC 2.7.7.62), no gene assigned.
- Adenosine-GDP-cobinamide + N1-(alpha-D-ribosyl)-5,6-dimethylbenzimidazole → H+ + Adenosylcobalamin + GMP in the cytosol. Adenosylcobalamin 5'-phosphate synthase (EC 2.7.8.26), no gene assigned.
- NAD+ + H2O → H+ + ADPribose + Nicotinamide in the cytosol. NAD nucleosidase (EC 3.2.2.5, 3.2.2.6, 3.5.1.-), no gene assigned.
- O2 + L-Aspartate → H+ + Hydrogen peroxide + Iminoaspartate in the cytosol. L-aspartate oxidase (EC 1.4.3.16), no gene assigned.
- Iminoaspartate + Dihydroxyacetone phosphate → 2 H2O + Phosphate + Quinolinate in the cytosol. quinolinate synthase (EC 2.5.1.72), no gene assigned.
- 2 H+ + 5-Phospho-alpha-D-ribose 1-diphosphate + Quinolinate → CO2 + Diphosphate + Nicotinate D-ribonucleotide in the cytosol. nicotinate-nucleotide diphosphorylase (carboxylating) (EC 2.4.2.19), no gene assigned.
- H+ + NADPH + 5-Amino-6-(5'-phosphoribosylamino)uracil → NADP+ + 5-Amino-6-(5'-phosphoribitylamino)uracil in the cytosol. 5-amino-6-(5-phosphoribosylamino)uracil reductase (EC 1.1.1.193), no gene assigned.
- H2O + 5-Amino-6-(5'-phosphoribitylamino)uracil → Phosphate + 4-(1-D-Ribitylamino)-5-aminouracil in the cytosol. pyrimidine phosphatase (EC 3.1.3.-, 3.1.3.104), no gene assigned.
- 3,4-dihydroxy-2-butanone 4-phosphate + 4-(1-D-Ribitylamino)-5-aminouracil → 2 H2O + Phosphate + 6,7-Dimethyl-8-(1-D-ribityl)lumazine in the cytosol. riboflavin synthase (EC 2.5.1.78, 2.5.1.9), no gene assigned.
- 2 6,7-Dimethyl-8-(1-D-ribityl)lumazine → Riboflavin + 4-(1-D-Ribitylamino)-5-aminouracil in the cytosol. riboflavin synthase(b) (EC 2.5.1.9), no gene assigned.
- ATP + Riboflavin → ADP + H+ + FMN in the cytosol. riboflavin kinase (EC 2.7.1.26), no gene assigned.
- ATP + H+ + FMN → Diphosphate + FAD in the cytosol. FMN adenylyltransferase (EC 2.7.7.2), no gene assigned.
- D-Ribulose 5-phosphate → H+ + 3,4-dihydroxy-2-butanone 4-phosphate + Formate in the cytosol. 3,4-Dihydroxy-2-butanone-4-phosphate synthase (EC 4.1.99.12), no gene assigned.
- H+ + N-((R)-4-Phosphopantothenoyl)-L-cysteine → CO2 + Pantetheine 4'-phosphate in the cytosol. phosphopantothenoylcysteine decarboxylase (EC 4.1.1.36), no gene assigned.
- H2O + 3-Methyl-2-oxobutanoate + 5,10-Methylenetetrahydrofolate → 5,6,7,8-Tetrahydrofolate + 2-Dehydropantoate in the cytosol. 3-methyl-2-oxobutanoate hydroxymethyltransferase (EC 2.1.2.11), no gene assigned.
- H+ + NADPH + 2-Dehydropantoate → NADP+ + (R)-Pantoate in the cytosol. 2-dehydropantoate 2-reductase (EC 1.1.1.169), no gene assigned.
- 2 5-Amino-4-oxopentanoate → H+ + 2 H2O + Porphobilinogen in the cytosol. porphobilinogen synthase (EC 4.2.1.24), no gene assigned.
- H2O + 4 Porphobilinogen → 4 Ammonium + Hydroxymethylbilane in the cytosol. hydroxymethylbilane synthase (EC 2.5.1.61, 4.3.1.8), no gene assigned.
- Hydroxymethylbilane → H2O + Uroporphyrinogen III in the cytosol. uroporphyrinogen-III synthase (EC 4.2.1.75), no gene assigned.
- 2 S-Adenosyl-L-methionine + Uroporphyrinogen III → H+ + 2 S-Adenosyl-L-homocysteine + dihydrosirohydrochlorin in the cytosol. uroporphyrinogen methyltransferase (EC 2.1.1.107), no gene assigned.
- 4 H+ + Uroporphyrinogen III → 4 CO2 + Coproporphyrinogen III in the cytosol. uroporphyrinogen decarboxylase (uroporphyrinogen III) (EC 4.1.1.37), no gene assigned.
- 2 H+ + O2 + Coproporphyrinogen III → 2 CO2 + 2 H2O + Protoporphyrinogen IX in the cytosol. coproporphyrinogen oxidase (O2 required) (EC 1.3.3.3), no gene assigned.
- 1.5 O2 + Protoporphyrinogen IX → 3 H2O + Protoporphyrin in the cytosol. protoporphyrinogen oxidase (aerobic) (EC 1.3.3.4), no gene assigned.
- Fe2+ + Protoporphyrin → 2 H+ + Protoheme in the cytosol. Ferrochelatase (EC 4.99.1.1), no gene assigned.
- 2 S-Adenosyl-L-methionine + Coproporphyrinogen III → 2 CO2 + 2 5'-Deoxyadenosine + 2 L-Methionine + Protoporphyrinogen IX in the cytosol. Oxygen Independent coproporphyrinogen-III oxidase (EC 1.3.98.3, 1.3.99.22), no gene assigned.
- O2 + H2O + Pyridoxamine 5'-phosphate → Ammonium + Hydrogen peroxide + Pyridoxal 5'-phosphate in the cytosol. pyridoxamine 5'-phosphate oxidase (EC 1.4.3.5), no gene assigned.
- H+ + 3-Octaprenyl-4-hydroxybenzoate → CO2 + 2-Octaprenylphenol in the cytosol. Octaprenyl-hydroxybenzoate decarboxylase (EC 4.1.1.98), no gene assigned.
- ATP + NAD+ → ADP + H+ + NADP+ in the cytosol. NAD kinase (EC 2.7.1.23), no gene assigned.
- 4 ATP + 4 H2O + Adenosyl cobyrinate diamide + 4 L-Glutamine → 4 ADP + 4 H+ + 4 Phosphate + 4 L-Glutamate + Adenosyl cobyrinate hexaamide, Adenosylcobyric acid in the cytosol. adenosylcobyric acid synthase (glutamine-hydrolysing) (EC 6.3.5.10), no gene assigned.
- H2O + GTP → H+ + Formate + 2-Amino-4-hydroxy-6-(erythro-1,2,3-trihydroxypropyl)dihydropteridine triphosphate in the cytosol. GTP cyclohydrolase I (EC 3.5.4.16), no gene assigned.
- H2O + 2-Amino-4-hydroxy-6-(erythro-1,2,3-trihydroxypropyl)dihydropteridine triphosphate → H+ + Diphosphate + Dihydroneopterin monophosphate in the cytosol. Dihydroneopterin triphosphate pyrophosphatase (EC 3.6.1.67), no gene assigned.
- H2O + Dihydroneopterin monophosphate → Phosphate + Dihydroneopterin in the cytosol. Dihydroneopterin monophosphate dephosphorylase (EC 3.6.1, 3.6.1.-), no gene assigned.